One subsystem of AGORA2 Klebsiella pneumoniae subsp pneumoniae KPNIH14, a genome-scale metabolic model of Klebsiella pneumoniae subsp pneumoniae KPNIH14, version 2.01: 16 reactions and 28 genes.
Reactions are grouped by the subsystem they have in other AGORA2 strains.

- CDPglucose -> CDP-4-dehydro-6-deoxy-D-glucose + H2O in the cytoplasm. CDPglucose 4,6-hydro-lyase (EC 4.2.1.45), encoded by WP_004151699.1 or KPNIH14_RS21705. MetaNetX MNXR15051.
- UDP-glucosamine <-> UDP-galactosamine in the cytoplasm. UDPglucosamine 4-epimerase, encoded by WP_002895150.1 or KPNIH14_RS21810.
- N-acetyl-D-glucosamine 6-phosphate(2-) <-> N-Acetyl-D-glucosamine 1-phosphate in the cytoplasm. Phosphoacetylglucosamine Mutase (EC 5.4.2.3), encoded by KPNIH14_RS09070 or WP_004151380.1. MetaNetX MNXR95250.
- N-Acetyl-D-glucosamine 1-phosphate + H+ + UTP -> Diphosphate + UDP-N-acetyl-alpha-D-glucosamine(2-) in the cytoplasm. UDP-N-Acetylglucosamine Diphosphorylase (EC 2.7.7.23), encoded by KPNIH14_RS06085 and KPNIH14_RS06085. MetaNetX MNXR105033.
- UDP-N-acetyl-alpha-D-glucosamine(2-) <-> UDP-N-acetyl-D-mannosamine in the cytoplasm. UDP-N-acetylglucosamine 2-epimerase (EC 5.1.3.14), encoded by KPNIH14_RS06900 or WP_002883297.1. MetaNetX MNXR55976.
- H2O + 2 NAD+ + UDP-N-acetyl-D-mannosamine -> 3 H+ + 2 NADH + UDP-N-acetyl-D-mannosaminouronate in the cytoplasm. UDP-N-acetyl-D-mannosamine oxidoreductase (EC 1.1.1.336), encoded by KPNIH14_RS06895 or WP_002883302.1. MetaNetX MNXR55975.
- H2O + UDP-N-acetyl-alpha-D-glucosamine(2-) <-> N-acetyl-D-mannosamine + H+ + UDP in the cytoplasm. UDP-N-acetyl-D-glucosamine 2-epimerase (Hydrolysis) (EC 3.2.1.183, 5.1.3.14, 5.1.3.7), encoded by KPNIH14_RS06900 or WP_002883297.1. KEGG R00414; MetaNetX MNXR105025.
- N-acetyl-D-mannosamine + ATP -> N-acetyl-D-mannosamine 6-phosphate(2-) + ADP + H+ in the cytoplasm. N-Acetyl-D-Mannosamine Kinase (EC 2.7.1.60), encoded by KPNIH14_RS17070. Rhea 25256; KEGG R02705; MetaNetX MNXR95805.
- N-acetyl-D-mannosamine 6-phosphate(2-) <-> N-acetyl-D-glucosamine 6-phosphate(2-) in the cytoplasm. N-acetylmannosamine 6-phosphate epimerase (EC 5.1.3.9), encoded by WP_002918463.1 or KPNIH14_RS15950. MetaNetX MNXR81674.
- N-acetyl-D-glucosamine 6-phosphate(2-) + H2O -> Acetate + D-Glucosamine 6-phosphate in the cytoplasm. N-Acetylglucosamine-6-Phosphate Deacetylase (EC 3.5.1.25), encoded by WP_002894747.1 or KPNIH14_RS22135. Rhea 22939; KEGG R02059; MetaNetX MNXR95528.
- D-Glucosamine 6-phosphate + H2O -> D-Fructose 6-phosphate + Ammonium in the cytoplasm. Glucosamine-6-Phosphate Deaminase (EC 3.5.99.6), encoded by WP_002894749.1 or WP_004151545.1 or KPNIH14_RS22130. Rhea 12175; KEGG R00765; MetaNetX MNXR99905.
- D-Fructose 6-phosphate + L-glutamine -> D-Glucosamine 6-phosphate + L-glutamate in the cytoplasm. Glutamine-Fructose-6-Phosphate Transaminase (EC 2.6.1.16), encoded by KPNIH14_RS02405 or KPNIH14_RS06090 or KPNIH14_RS08915 or KPNIH14_RS17760. MetaNetX MNXR100107.
- N-acetyl-D-mannosamine + phosphate <-> N-acetyl-D-mannosamine 6-phosphate(2-) + H2O in the cytoplasm. N-Acetyl-D-mannosamine 6-phosphate hydrolase, encoded by WP_002911505.1.
- UDP-N-acetyl-alpha-D-glucosamine(2-) <-> UDP-N-acetyl-D-galactosamine(2-) in the cytoplasm. UDP-N-Acetylglucosamine 4-Epimerase (EC 5.1.3.7), encoded by KPNIH14_RS21810 or WP_002895150.1 or KPNIH14_RS21810. MetaNetX MNXR55978.
- (R)-3-Hydroxytetradecanoyl-[acyl-carrier protein] + UDP-N-acetyl-alpha-D-glucosamine(2-) <-> acyl carrier protein + UDP-3-O-(3-hydroxytetradecanoyl)-N-acetylglucosamine in the cytoplasm. UDP-N-acetylglucosamine acyltransferase (EC 2.3.1.129), encoded by WP_002889371.1 or KPNIH14_RS09700. MetaNetX MNXR38095.
- Phosphoenolpyruvate + UDP-N-acetyl-alpha-D-glucosamine(2-) <-> phosphate + UDP-N-acetyl-3-O-(1-carboxyvinyl)-D-glucosamine in the cytoplasm. UDP-N-acetylglucosamine 1-carboxyvinyltransferase (EC 2.5.1.7), encoded by KPNIH14_RS15815 or WP_002918382.1. MetaNetX MNXR55980.

Genes: KPNIH14_RS09070, WP_004151380.1, WP_002894747.1, KPNIH14_RS22135, WP_002918463.1, KPNIH14_RS15950, KPNIH14_RS17070, WP_002911505.1, WP_004151699.1, KPNIH14_RS21705, WP_002895150.1, KPNIH14_RS21810, WP_002894749.1, WP_004151545.1, KPNIH14_RS22130, KPNIH14_RS02405, KPNIH14_RS06090, KPNIH14_RS08915, KPNIH14_RS17760, KPNIH14_RS06895, WP_002883302.1, KPNIH14_RS06900, WP_002883297.1, WP_002889371.1, KPNIH14_RS09700, KPNIH14_RS15815, WP_002918382.1, KPNIH14_RS06085

Subsystem: Aminosugar metabolism